blankName (saracardoso/Metabolic_Models): Purine metabolism
Organism: Homo sapiens
104 reactions and 138 genes.

- ADP + H2O -> AMP + H+ + Pi in the cytosol. MAR03998 (EC 3.6.1.5, 3.6.1.6), encoded by ENTPD2 or ENTPD1 or ENTPD3 or CANT1 or ENTPD5 or ENTPD8 or ENTPD4 or ENTPD6. PMID 11278936. Closed in the default model.
- ATP -> cAMP + PPi in the cytosol. MAR04000 (EC 4.6.1.1, 4.6.1.2), encoded by (GUCY1B1 and GUCY1A1) or GUCY2C or ADCY2 or GUCY2F or ADCY7 or ADCY4 or GUCY2D or ADCY3 or ADCY10 or GUCY1A2 or ADCY8 or NPR2 or ADCY9 or ADCY1 or NPR1 or ADCY5 or ADCY6. PMID 10966920, 15659711.
- cAMP + H2O -> AMP + H+ in the cytosol. MAR04014 (EC 3.1.4.17), encoded by PDE4A or PDE8A or PDE6C or PDE4C or PDE10A or PDE8B or PDE4D or PDE1A or PDE1B or PDE11A or PDE6A or PDE6B or IL18BP or PDE5A or PDE6H or PDE3B or PDE1C or PDE6D or PDE9A or PDE7B or PDE3A or PDE4B or PDE6G or PDE2A or PDE7A. PMID 10441464, 11368177, 14604994, 17324123, 3007144. Closed in the default model.
- 2 ADP -> AMP + ATP in the cytosol. MAR04002 (EC 2.7.4.3), encoded by AK2 or AK6 or AK1 or AK7 or AK3 or AK5 or AK9 or AK4 or AK8 or TAF9. PMID 16798851, 1969292, 211388, 6182143, 6244157. Closed in the default model.
- 2 ADP -> AMP + ATP in the mitochondria. MAR04004 (EC 2.7.4.3), encoded by AK2 or AK6 or AK1 or AK7 or AK3 or AK5 or AK9 or AK4 or AK8 or TAF9. PMID 16798851, 1969292, 211388, 6182143, 6244157. Closed in the default model.
- AMP + H2O -> adenosine + Pi in the cytosol. MAR04010 (EC 3.1.3.5), encoded by ACP3 or NT5C2 or NT5C1A or NT5C3A or NT5C or NT5E or NT5C3B or RBAK or NT5C1B or NT5M or NT5C1B-RDH14. PMID 1550832. Closed in the default model.
- adenosine + ATP -> ADP + AMP + H+ in the cytosol. MAR04012 (EC 2.7.1.20, 2.7.1.74), encoded by ADK or DCK. PMID 132087, 3030413, 6315069.
- adenosine + H2O -> inosine + NH3 in the cytosol. MAR04481 (EC 3.5.4.4), encoded by ADA2 or ADA. PMID 15016824.
- inosine + Pi <-> hypoxanthine + ribose-1-phosphate in the cytosol. MAR04574 (EC 2.4.2.1), encoded by PNP. PMID 2301, 37803.
- IMP + PPi <-> hypoxanthine + PRPP in the cytosol. MAR04418 (EC 2.4.2.8), encoded by HPRT1. PMID 16861950.
- H2O + hypoxanthine + NAD+ -> H+ + NADH + xanthine in the cytosol. MAR04519 (EC 1.17.1.4), encoded by XDH. PMID 2713424, 8248161. Closed in the default model.
- H2O + NAD+ + xanthine -> H+ + NADH + urate in the cytosol. MAR04646 (EC 1.17.1.4), encoded by XDH. PMID 11246119, 12632927.
- H2O2 + urate -> alloxan + 2 H+ + urea in the cytosol. MAR06602 (EC 1.11.1.7), encoded by PRDX6 or EPX or PXDN or PXDNL or LPO. PMID 10600166. Closed in the default model.
- H2O + O2 + urate <-> 5-hydroxyisourate + H2O2 in the cytosol. MAR06611 (EC 1.7.3.3), no gene assigned.
- 5-hydroxyisourate + H2O -> allantoin + CO2 in the cytosol. MAR06610, no gene assigned. PMID 8248161, 11342423.
- urate -> H+ + urate radical in the cytosol. RE2591C (EC 2.5.1.18), no gene assigned. PMID 8325534. Closed in the default model.
- H2O + urate radical -> hydroxide + urate in the cytosol. MAR06605, no gene assigned. PMID 8325534. Closed in the default model.
- ascorbate + urate radical -> monodehydroascorbate + urate in the cytosol. MAR06606, no gene assigned. PMID 8325534. Closed in the default model.
- H2O + urate radical -> hydroxyl radical + urate in the cytosol. MAR06607, no gene assigned. Closed in the default model.
- H2O + O2 + xanthine -> H2O2 + urate in the cytosol. MAR04649 (EC 1.17.3.2), encoded by XDH. PMID 16087479, 1643670, 16756494, 18600557, 8343533. Closed in the default model.
- Pi + xanthosine <-> ribose-1-phosphate + xanthine in the cytosol. MAR04663 (EC 2.4.2.1), encoded by PNP. PMID 2301, 37803.
- guanosine + Pi <-> guanine + ribose-1-phosphate in the cytosol. MAR04651 (EC 2.4.2.15, 2.4.2.1), encoded by PNP. PMID 2301, 37803.
- GMP + PPi <-> guanine + PRPP in the cytosol. MAR04452 (EC 2.4.2.8), encoded by HPRT1. PMID 15178494, 17081813, 7402756.
- guanine + H2O -> NH3 + xanthine in the cytosol. MAR04518 (EC 3.5.4.3), encoded by GDA. PMID 10348987, 14342518, 16742482, 4821397, 4822729, 950009. Closed in the default model.
- PRPP + xanthine -> PPi + xanthosine-5-phosphate in the cytosol. MAR04664 (EC 2.4.2.22), encoded by HPRT1.
- ATP + glutamine + H2O + xanthosine-5-phosphate -> AMP + glutamate + GMP + 2 H+ + PPi in the cytosol. MAR04046 (EC 6.3.5.2), encoded by GMPS. PMID 3436958, 6260205, 8089153.
- ADP + GDP <-> ATP + GMP in the cytosol. MAR04020 (EC 2.7.4.8), encoded by GUK1. PMID 8663313.
- GMP + H+ + NADPH -> IMP + NADP+ + NH3 in the cytosol. MAR04419 (EC 1.7.1.7), encoded by GMPR2 or GMPR. PMID 12009299, 12669231. Closed in the default model.
- FAICAR <-> H2O + IMP in the cytosol. MAR04038 (EC 3.5.4.10), encoded by ATIC. PMID 8567683, 9332377.
- H2O + IMP + NAD+ -> H+ + NADH + xanthosine-5-phosphate in the cytosol. MAR04040 (EC 1.1.1.205), encoded by IMPDH1 or IMPDH2. PMID 4371273.
- ATP + NH3 + xanthosine-5-phosphate -> AMP + GMP + H+ + PPi in the cytosol. MAR04453 (EC 6.3.4.1), encoded by GMPS. PMID 6260205, 6698284, 7559506, 7706277, 8089153.
- GMP + H2O -> guanosine + Pi in the cytosol. MAR04449 (EC 3.1.3.5), encoded by ACP3 or NT5C2 or NT5C1A or NT5C3A or NT5C or NT5E or NT5C3B or RBAK or NT5C1B or NT5M or NT5C1B-RDH14. PMID 10899995. Closed in the default model.
- H2O + xanthosine-5-phosphate -> Pi + xanthosine in the cytosol. MAR04705 (EC 3.1.3.5), encoded by ACP3 or NT5C2 or NT5C1A or NT5C3A or NT5C or NT5E or NT5C3B or RBAK or NT5C1B or NT5M or NT5C1B-RDH14. PMID 11690631, 17405878, 6284244, 7999131.
- aspartate + GTP + IMP -> adenylosuccinate + GDP + 2 H+ + Pi in the cytosol. MAR04042 (EC 6.3.4.4), encoded by ADSS2 or ADSS1. PMID 1592113.
- AMP + fumarate <-> adenylosuccinate in the cytosol. MAR04412 (EC 4.3.2.2), encoded by TNRC6B or ADSL. PMID 1872474.
- H2O + IMP -> inosine + Pi in the cytosol. MAR04417 (EC 3.1.3.5), encoded by ACP3 or NT5C2 or NT5C1A or NT5C3A or NT5C or NT5E or NT5C3B or RBAK or NT5C1B or NT5M or NT5C1B-RDH14. PMID 11690631, 7999131. Closed in the default model.
- ATP + inosine -> ADP + H+ + IMP in the cytosol. Insosine Kinase, no gene assigned. Closed in the default model.
- 2-deoxy-D-ribose-1-phosphate + guanine <-> deoxyguanosine + Pi in the cytosol. MAR04603 (EC 2.4.2.1, 2.4.2.4), encoded by TYMP or PNP. PMID 2301, 37803.
- ATP + deoxyguanosine -> ADP + dGMP + H+ in the cytosol. MAR04600 (EC 2.7.1.113), encoded by DGUOK. PMID 15748706.
- dGMP + H2O -> deoxyguanosine + Pi in the cytosol. MAR04602 (EC 3.1.3.5), encoded by ACP3 or NT5C2 or NT5C1A or NT5C3A or NT5C or NT5E or NT5C3B or RBAK or NT5C1B or NT5M or NT5C1B-RDH14. PMID 11690631, 17405878, 6284244, 7999131. Closed in the default model.
- ADP + dGDP <-> ATP + dGMP in the cytosol. MAR05353 (EC 2.7.4.8), encoded by GUK1. PMID 164875, 211390, 3024975, 4307347, 5552394.
- AMP + PPi <-> adenine + PRPP in the cytosol. MAR04085 (EC 2.4.2.7), encoded by APRT. PMID 6778226, 692402.
- 2-deoxy-D-ribose-1-phosphate + adenine <-> deoxyadenosine + Pi in the cytosol. MAR04695 (EC 2.4.2.1, 2.4.2.4), encoded by TYMP or PNP. PMID 2301, 37803.
- deoxyadenosine + H2O -> deoxyinosine + NH3 in the cytosol. MAR04694 (EC 3.5.4.4), encoded by ADA2 or ADA. PMID 12381379, 4625871, 9388.
- 2-deoxy-D-ribose-1-phosphate + hypoxanthine <-> deoxyinosine + Pi in the cytosol. MAR04709 (EC 2.4.2.1, 2.4.2.4), encoded by TYMP or PNP. PMID 2301, 37803.
- adenine + H2O -> hypoxanthine + NH3 in the cytosol. MAR09797, no gene assigned. Closed in the default model.
- H2O + hypoxanthine + O2 -> H2O2 + xanthine in the cytosol. MAR04520 (EC 1.17.3.2), encoded by XDH. PMID 11993848, 1643670, 3010873, 8343533. Closed in the default model.
- glutamine + H2O + PRPP -> 5-phosphoribosylamine + glutamate + PPi in the cytosol. MAR04406 (EC 2.4.2.14), encoded by PPAT. PMID 447621, 8380692.
- 5-phosphoribosylamine + ATP + glycine -> ADP + GAR + H+ + Pi in the cytosol. MAR04799 (EC 6.3.4.13), encoded by GART. PMID 8299947.
- adenosine + GTP -> AMP + GDP + H+ in the cytosol. Adenosine Kinase, no gene assigned. PMID 16816105, 17403938. Closed in the default model.
- adenosine + dGTP -> AMP + dGDP + H+ in the cytosol. Adenosine Kinase, no gene assigned. PMID 16816105, 17403938. Closed in the default model.
- dGDP + H+ + PEP -> dGTP + pyruvate in the cytosol. MAR04573 (EC 2.7.1.40), encoded by PKM or PKLR. PMID 1009117, 7154942. Closed in the default model.
- ADP + dGTP -> ATP + dGDP in the cytosol. MAR04570 (EC 2.7.4.6), encoded by NME1-NME2 or NME3 or NME4 or NME5 or NME7 or NME6 or NME1 or NME2. PMID 11768308, 2546816, 2832402. Closed in the default model.
- AMP + H2O -> adenosine + Pi in the extracellular. MAR04081 (EC 3.1.3.5), encoded by ACP3 or NT5C2 or NT5C1A or NT5C3A or NT5C or NT5E or NT5C3B or RBAK or NT5C1B or NT5M or NT5C1B-RDH14. PMID 1550832. Closed in the default model.
- adenosine + H2O -> inosine + NH3 in the extracellular. MAR04482 (EC 3.5.4.4), encoded by ADA2 or ADA. PMID 15016824.
- AMP + H2O -> adenosine + Pi in the mitochondria. MAR04082 (EC 3.1.3.5), encoded by ACP3 or NT5C2 or NT5C1A or NT5C3A or NT5C or NT5E or NT5C3B or RBAK or NT5C1B or NT5M or NT5C1B-RDH14. PMID 1550832. Closed in the default model.
- GTP -> cGMP + PPi in the cytosol. MAR04022 (EC 4.6.1.1, 4.6.1.2), encoded by (GUCY1B1 and GUCY1A1) or GUCY2C or ADCY2 or GUCY2F or ADCY7 or ADCY4 or GUCY2D or ADCY3 or ADCY10 or GUCY1A2 or ADCY8 or NPR2 or ADCY9 or ADCY1 or NPR1 or ADCY5 or ADCY6. PMID 11952099.
- cGMP + H2O -> GMP + H+ in the cytosol. MAR04048 (EC 3.1.4.17, 3.1.4.35), encoded by PDE4A or PDE8A or PDE6C or PDE4C or PDE10A or PDE8B or PDE4D or PDE1A or PDE1B or PDE11A or PDE6A or PDE6B or IL18BP or PDE5A or PDE6H or PDE3B or PDE1C or PDE6D or PDE9A or PDE7B or PDE3A or PDE4B or PDE6G or PDE2A or PDE7A. PMID 14604994. Closed in the default model.
- AMP + H2O -> IMP + NH3 in the cytosol. MAR04080 (EC 3.5.4.17, 3.5.4.6), encoded by AMPD2 or AMPD1 or AMPD3. PMID 12482028, 7034783.
- AMP + PPi <-> adenine + PRPP in the extracellular. MAR04086 (EC 2.4.2.7), encoded by APRT. PMID 6778226, 692402.
- GDP + H2O -> GMP + H+ + Pi in the extracellular. MAR04134 (EC 3.6.1.5, 3.6.1.6, 3.6.1.42), encoded by ENTPD2 or ENTPD1 or ENTPD3 or CANT1 or ENTPD5 or ENTPD8 or ENTPD4 or ENTPD6. PMID 8529670.
- GMP + H2O -> guanosine + Pi in the extracellular. MAR04450 (EC 3.1.3.5), encoded by ACP3 or NT5C2 or NT5C1A or NT5C3A or NT5C or NT5E or NT5C3B or RBAK or NT5C1B or NT5M or NT5C1B-RDH14. PMID 10899995.
- ADP + GDP <-> ATP + GMP in the mitochondria. MAR04135 (EC 2.7.4.8), encoded by GUK1. PMID 8663313.
- ADP + GMP + H+ -> ATP + guanosine in the mitochondria. MAR04451 (EC 2.7.1.73), no gene assigned.
- GTP + H2O -> GMP + H+ + PPi in the cytosol. MAR04168 (EC 3.6.1.19, 3.6.1.8), encoded by ITPA. PMID 11278832, 4310599.
- GDP + H+ + PEP -> GTP + pyruvate in the cytosol. MAR04171 (EC 2.7.1.40), encoded by PKM or PKLR. PMID 1009117, 7154942. Closed in the default model.
- H2O + ITP -> H+ + IDP + Pi in the extracellular. MAR04290 (EC 3.6.1.5), encoded by ENTPD1 or ENTPD3 or ENTPD8. PMID 15652174, 16752921, 17095758. Closed in the default model.
- glucose + ITP -> glucose-6-phosphate + H+ + IDP in the cytosol. MAR04486 (EC 2.7.1.1), encoded by HKDC1 or HK1 or HK2 or HK3. PMID 16906315, 7061426, 7150652, 8717435.
- fructose + ITP -> fructose-6-phosphate + H+ + IDP in the cytosol. MAR04488 (EC 2.7.1.1), encoded by HKDC1 or HK1 or HK2 or HK3. PMID 16906315, 7061426, 7150652, 8717435.
- ITP + mannose -> H+ + IDP + mannose-6-phosphate in the cytosol. MAR04492 (EC 2.7.1.1), encoded by HKDC1 or HK1 or HK2 or HK3. PMID 16906315, 7061426, 7150652, 8717435.
- glucosamine + ITP -> glucosamine-6-phosphate + H+ + IDP in the cytosol. MAR04495 (EC 2.7.1.1), encoded by HKDC1 or HK1 or HK2 or HK3. PMID 16906315, 7061426, 7150652, 8717435.
- ATP + thioredoxin -> dATP + H2O + oxidized thioredoxin in the cytosol. MAR04611 (EC 1.17.4.1), encoded by (RRM2B and TXN2 and RRM1 and RRM2) or (RRM2B and TXN and RRM1 and RRM2). PMID 6121703, 8074691.
- dATP + glucose -> dADP + glucose-6-phosphate + H+ in the cytosol. MAR04487 (EC 2.7.1.1), encoded by HKDC1 or HK1 or HK2 or HK3. PMID 16906315, 7061426, 7150652, 8717435.
- dADP + H+ + PEP -> dATP + pyruvate in the cytosol. MAR04421 (EC 2.7.1.40), encoded by PKM or PKLR. PMID 1009117, 7154942. Closed in the default model.
- dATP + fructose -> dADP + fructose-6-phosphate + H+ in the cytosol. MAR04489 (EC 2.7.1.1), encoded by HKDC1 or HK1 or HK2 or HK3. PMID 16906315, 7061426, 7150652, 8717435.
- ADP + dADP -> ATP + dAMP in the cytosol. MAR04480 (EC 2.7.4.11, 2.7.4.3), encoded by AK2 or ACADVL or AK6 or ACOX3 or AK1 or ACADM or AK7 or AK3 or ACAD8 or AK5 or AK9 or AK4 or AK8 or ACAD9. PMID 11768308. Closed in the default model.
- dAMP + H2O -> deoxyadenosine + Pi in the cytosol. MAR04632 (EC 3.1.3.5), encoded by ACP3 or NT5C2 or NT5C1A or NT5C3A or NT5C or NT5E or NT5C3B or RBAK or NT5C1B or NT5M or NT5C1B-RDH14. PMID 11690631, 17405878, 6284244, 7999131. Closed in the default model.
- dATP + mannose -> dADP + H+ + mannose-6-phosphate in the cytosol. MAR04493 (EC 2.7.1.1), encoded by HKDC1 or HK1 or HK2 or HK3. PMID 16906315, 7061426, 7150652, 8717435.
- dATP + glucosamine -> dADP + glucosamine-6-phosphate + H+ in the cytosol. MAR04496 (EC 2.7.1.1), encoded by HKDC1 or HK1 or HK2 or HK3. PMID 16906315, 7061426, 7150652, 8717435.
- ADP + dATP -> ATP + dADP in the cytosol. MAR04044 (EC 2.7.4.6), encoded by NME1-NME2 or NME3 or NME4 or NME5 or NME7 or NME6 or NME1 or NME2. PMID 11768308. Closed in the default model.
- ADP + thioredoxin -> dADP + H2O + oxidized thioredoxin in the cytosol. MAR04612 (EC 1.17.4.1), encoded by (RRM2B and TXN2 and RRM1 and RRM2) or (RRM2B and TXN and RRM1 and RRM2). PMID 6121703, 8074691.
- GTP + thioredoxin -> dGTP + H2O + oxidized thioredoxin in the cytosol. MAR04614 (EC 1.17.4.1), encoded by (RRM2B and TXN2 and RRM1 and RRM2) or (RRM2B and TXN and RRM1 and RRM2). PMID 6121703, 8074691.
- GDP + thioredoxin -> dGDP + H2O + oxidized thioredoxin in the cytosol. MAR04615 (EC 1.17.4.1), encoded by (RRM2B and TXN2 and RRM1 and RRM2) or (RRM2B and TXN and RRM1 and RRM2). PMID 6121703, 8074691.
- CTP + thioredoxin -> dCTP + H2O + oxidized thioredoxin in the cytosol. MAR04617 (EC 1.17.4.1), encoded by (RRM2B and TXN2 and RRM1 and RRM2) or (RRM2B and TXN and RRM1 and RRM2). PMID 6121703, 8074691.
- thioredoxin + UTP -> dUTP + H2O + oxidized thioredoxin in the cytosol. MAR04618 (EC 1.17.4.1), encoded by (RRM2B and TXN2 and RRM1 and RRM2) or (RRM2B and TXN and RRM1 and RRM2). PMID 6121703, 8074691.
- CDP + thioredoxin -> dCDP + H2O + oxidized thioredoxin in the cytosol. MAR04619 (EC 1.17.4.1), encoded by (RRM2B and TXN2 and RRM1 and RRM2) or (RRM2B and TXN and RRM1 and RRM2). PMID 6121703, 8074691.
- thioredoxin + UDP -> dUDP + H2O + oxidized thioredoxin in the cytosol. MAR04621 (EC 1.17.4.1), encoded by (RRM2B and TXN2 and RRM1 and RRM2) or (RRM2B and TXN and RRM1 and RRM2). PMID 6121703, 8074691.
- 5-phosphoribosyl-4-carboxy-5-aminoimidazole + H+ <-> AIR + CO2 in the cytosol. MAR04804 (EC 4.1.1.21), encoded by PAICS. PMID 4772278.
- ATP + glutamine + H2O + N-formyl-GAR -> 5-phosphoribosylformylglycinamidine + ADP + glutamate + H+ + Pi in the cytosol. MAR04808 (EC 6.3.5.3), encoded by PFAS. PMID 6722784.
- 5-phosphoribosylformylglycinamidine + ATP -> ADP + AIR + 2 H+ + Pi in the cytosol. MAR04802 (EC 6.3.3.1), encoded by GART. PMID 4084560.
- 5-phosphoribosyl-4-carboxy-5-aminoimidazole + aspartate + ATP -> ADP + H+ + Pi + SAICAR in the cytosol. MAR04810 (EC 6.3.2.6), encoded by PAICS. PMID 17224163.
- AICAR + fumarate <-> SAICAR in the cytosol. MAR04812 (EC 4.3.2.2), encoded by TNRC6B or ADSL. PMID 1872474.
- 10-formyl-THF + AICAR <-> FAICAR + THF in the cytosol. MAR04814 (EC 2.1.2.3), encoded by ATIC. PMID 11381136.
- GTP + uridine -> GDP + H+ + UMP in the cytosol. MAR05301 (EC 2.7.1.48), encoded by UCK1 or UCK2 or UCKL1.
- H2O2 + urate -> alloxan + 2 H+ + urea in the extracellular. MAR06603 (EC 1.11.1.7), encoded by PRDX6 or EPX or PXDN or PXDNL or LPO. PMID 10600166. Closed in the default model.
- ADP-ribose + H2O -> AMP + 2 H+ + ribose-5-phosphate in the cytosol. MAR07144 (EC 3.6.1.13, 3.6.1.53), encoded by TRPM2 or NUDT5 or ADPRM or NUDT9.
- H2O + hypoxanthine + O2 -> H2O2 + xanthine in the peroxisome. MAR08755 (EC 1.17.3.2), encoded by XDH. Closed in the default model.
- H2O + NAD+ + xanthine -> H+ + NADH + urate in the peroxisome. MAR04648 (EC 1.17.1.4), encoded by XDH. PMID 11246119, 12632927. Closed in the default model.
- H2O + O2 + xanthine -> H2O2 + urate in the peroxisome. MAR04650 (EC 1.17.3.2), encoded by XDH. PMID 16087479, 1643670, 16756494, 18600557, 8343533. Closed in the default model.
- ADP + GTP -> ATP + GDP in the cytosol. MAR04016 (EC 2.7.4.6), encoded by NME1-NME2 or NME3 or NME4 or NME5 or NME7 or NME6 or NME1 or NME2. PMID 11768308. Closed in the default model.
- ADP + GTP -> ATP + GDP in the mitochondria. MAR04018 (EC 2.7.4.6), encoded by NME1-NME2 or NME3 or NME4 or NME5 or NME7 or NME6 or NME1 or NME2. PMID 11768308. Closed in the default model.
- ADP + ITP -> ATP + IDP in the cytosol. MAR04291 (EC 2.7.4.6), encoded by NME1-NME2 or NME3 or NME4 or NME5 or NME7 or NME6 or NME1 or NME2. PMID 11768308. Closed in the default model.
- ADP + dATP -> ATP + dADP in the mitochondria. MAR04420 (EC 2.7.4.6), encoded by NME1-NME2 or NME3 or NME4 or NME5 or NME7 or NME6 or NME1 or NME2. PMID 11768308.
- ADP + dGTP -> ATP + dGDP in the mitochondria. MAR04572 (EC 2.7.4.6), encoded by NME1-NME2 or NME3 or NME4 or NME5 or NME7 or NME6 or NME1 or NME2. PMID 11768308, 2546816, 2832402.